Exchange/demand reaction in Staphylococcus aureus M0252
Subsystem of AGORA2 Staphylococcus aureus M0252, a genome-scale metabolic model of Staphylococcus aureus M0252, version 2.01. It holds 183 reactions and 112 genes.

1. Demand for ATP, Cytosolic
   ATP + Water → ADP + proton + hydrogenphosphate  (cytosol)

2. DNA replication
   → DNA replication  (cytosol)
   Genes: SY9_RS05255 and (SY9_RS10585 or SY9_RS12895 or SY9_RS05815) and SY9_RS11010 and unknown gene and SY9_RS15335 and SY9_RS16455 and SY9_RS16335 and SY9_RS16005 and SY9_RS08870 and SY9_RS08850 and SY9_RS15900 and SY9_RS08865 and SY9_RS14615 and SY9_RS05260 and SY9_RS04090 and SY9_RS15330 and SY9_RS16010 and SY9_RS04000 and SY9_RS08845 and SY9_RS14810 and unknown gene and SY9_RS11055 and SY9_RS14720

3. Protein biosynthesis
   → Protein biosynthesis  (cytosol)
   Genes: SY9_RS04220 and SY9_RS06540 and (SY9_RS06505 or SY9_RS15245) and SY9_RS06565 and SY9_RS10590 and SY9_RS06435 and SY9_RS06445 and SY9_RS16750 and unknown gene and SY9_RS11085 and SY9_RS05230 and SY9_RS16400 and SY9_RS11405 and SY9_RS06495 and SY9_RS06450 and (SY9_RS11220 or SY9_RS0103400) and SY9_RS11415 and SY9_RS06555 and SY9_RS06575 and SY9_RS06520 and SY9_RS06550 and SY9_RS11365 and SY9_RS14630 and SY9_RS05930 and SY9_RS16615 and SY9_RS06490 and SY9_RS06510 and SY9_RS06475 and SY9_RS06405 and SY9_RS06455 and SY9_RS11410 and SY9_RS16450 and SY9_RS06480 and SY9_RS06500 and SY9_RS06530 and SY9_RS14670 and SY9_RS06560 and SY9_RS16670 and SY9_RS11440 and SY9_RS06545 and SY9_RS11740 and SY9_RS03905 and unknown gene and SY9_RS14240 and SY9_RS10580 and SY9_RS08885 and SY9_RS06485 and SY9_RS14755 and (SY9_RS16280 or SY9_RS15240 or SY9_RS17270) and SY9_RS06515 and SY9_RS14740 and SY9_RS06525 and SY9_RS16760 and SY9_RS15810 and SY9_RS08915 and SY9_RS05235 and SY9_RS11355 and SY9_RS11445 and SY9_RS03975 and SY9_RS03995 and SY9_RS04170 and unknown gene and SY9_RS16675 and SY9_RS14925 and SY9_RS08840 and SY9_RS04365 and SY9_RS14190 and SY9_RS03980 and SY9_RS13555 and SY9_RS06410 and SY9_RS06535 and SY9_RS06570 and SY9_RS05240 and SY9_RS14520 and SY9_RS14840 and SY9_RS14245 and SY9_RS11180

4. RNA transcription
   → RNA transcription  (cytosol)
   Genes: SY9_RS08945 and SY9_RS14750 and SY9_RS06440 and unknown gene and SY9_RS15825 and SY9_RS08835 and SY9_RS08940 and SY9_RS11430 and SY9_RS14890 and unknown gene and SY9_RS14715 and SY9_RS16330 and SY9_RS11425

Boundary reactions, cytosol, leaves the system: 4-Hydroxy-benzyl alcohol; 5-deoxyribose; 5-Methylthio-D-ribose; S-Adenosyl-4-methylthio-2-oxobutanoate; Hydroquinone; Sodium; Biotin; 5-Deoxyadenosine; teichuronic acid (GlcA + GalNac, 45 repeating unit).

Boundary reactions, cytosol, both ways: 4,5-dihydroxy-2,3-pentanedione; Produced biomass; Peptidoglycan polymer (n-1 subunits); Sulfur.

Boundary reactions, extracellular space, both ways: 2-Oxobutanoate; 5-Aminosalicylic Acid (Mesalamine); 7-Aminoclonazepam; Acetate; N-Acetyl-5-Aminosalicylic Acid; Acetaldehyde; N-acetyl-D-glucosamine; N-Acetylisoniazid; N-acetylneuraminate; (R)-Acetoin; Adenine; Adenosine; Adenosylcobalamin; 2-Oxoglutarate; D-alanine; L-alanine; L-alanyl-L-aspartate; L-alanyl-L-glutamine; L-alanyl-L-glutamate; L-alanylglycine; L-alanyl-L-histidine; L-alanyl-L-leucine; L-alanyl-L-threonine; 7-Amino Nitrozepam; L-arabinose; Arbutin; L-arginine; Arsenobetaine; arsenite; arsenate; L-aspartate; Biotin; benzoate; Benzamide; calcium(2+); Cob(I)alamin; Cadmium; L-cysteinylglycine; Chloramphenicol; Choline; Choline sulfate; Citrate; Chloride; Carbon dioxide; Co2+; L-Carnitine; crotonobetaine; Cu2+; L-cysteine; Cytidine; Clonazepam; 2-deoxyadenosine; Deoxycytidine; Gemcitabine; 2,2-Difluorodeoxyuridine; Deoxyguanosine; Diacetyl; Deoxyinosine; 2-deoxy-D-ribose; Deoxyuridine; Ethanol; formaldehyde; Fe2+; Fe3+; Ferrichrome; Folate; Formate; D-Fructose; L-Fucose 1-phosphate; D-Glucose 6-phosphate; D-Galactose; galactitol; D-Glucosamine; gamma-butyrobetaine; D-glucose; D-gluconate; L-glutamine; L-glutamate; Glycine; Glycyl-L-asparagine; Glycyl-L-aspartate; glycine betaine; Glycerol; Glycerol 3-phosphate; Gly-Cys; Glycyl-L-glutamine; Glycyl-L-glutamate; Glycylleucine; Glycyl-L-methionine; Glycylphenylalanine; Glycylproline; Glycyl-L-tyrosine; proton; Water; Hydrogen sulfide; Hg2+; L-histidine; L-isoleucine; Inosine; Isoniazid; potassium; D-lactate; L-lactate; Lactose; L-leucine; L-lysine; L-malate; Maltose; Maltohexaose; maltotriose; D-Mannose; D-Mannose 6-phosphate; methanol; D-Methionine; L-methionine; L-methionyl-L-alanine; L-methionine-R-sulfoxide; L-Methionine Sulfoxide; magnesium; Mn2+; D-Mannitol; Menaquinone 7; Menaquinone 8; Sodium; Nicotinate; Nicotinamide; Nitrosochloramphenicol; Ammonium; nickel; Nitrite; Nitrate; Nitrazepam, Benzalin, Neozepam; O2; Ornithine; Lead; Protoheme; hydrogenphosphate; Pimelate; (R)-Pantothenate; Diphosphate; L-proline; Putrescine; R406; R788 (Fostamatinib); D-ribose; Riboflavin; Salicin; D-glucitol; D-serine; L-serine.

Boundary reactions, extracellular space, both ways: Siroheme; sulfate; Spermidine; Succinate; Sucrose; Thiamin; Thymidine; trimethylamine; Trimethylamine N-oxide; Trehalose; uracil; Urea; Uridine; L-valine; Xanthine; Zinc.